Nucleotide interconversion in Escherichia coli IAI1
Subsystem of AGORA2 Escherichia coli IAI1, a genome-scale metabolic model of Escherichia coli IAI1, version 2.01. It holds 87 reactions and 73 genes.

reaction | equation | compartment | EC | gene rule | PMID
23PDE2: 2,3-Cyclic UMP 3-nucleotidohydrolase | 2,3-cyclic UMP(1-) + H2O -> 3-UMP(2-) + H+ | cytosol | 3.1.4.16 | ECIAI1_RS22115 | -
23PDE4: 2,3-Cyclic CMP 3-nucleotidohydrolase | 2,3-Cyclic CMP + H2O -> 3-cmp + H+ | cytosol | 3.1.4.16 | ECIAI1_RS22115 | -
23PDE7: 2,3-Cyclic AMP 3-nucleotidohydrolase | 2,3-Cyclic AMP + H2O -> 3-AMP(2-) + H+ | cytosol | 3.1.4.16 | ECIAI1_RS22115 | -
23PDE9: 2,3-Cyclic GMP 3-nucleotidohydrolase | 2,3-Cyclic GMP + H2O -> 3-GMP + H+ | cytosol | 3.1.4.16 | ECIAI1_RS22115 | -
ADK1: Adenylate Kinase | AMP + ATP <-> 2 ADP | cytosol | 2.7.4.3 | 585034.5.474_17.peg | -
ADK3: Adentylate Kinase (GTP) | AMP + GTP <-> ADP + GDP | cytosol | 2.7.4.10, 2.7.4.4 | 585034.5.474_17.peg | -
ADNCYC: Adenylate Cyclase | ATP -> 3,5-cyclic AMP(1-) + Diphosphate | cytosol | 4.6.1.1 | (ECIAI1_RS19905 or ECIAI1_RS16015 or WP_000281702.1) or (ECIAI1_RS16015 or WP_000281702.1 or ECIAI1_RS19905) | -
PDE1: 3, 5-Cyclic-Nucleotide Phosphodiesterase | 3,5-cyclic AMP(1-) + H2O -> AMP + H+ | cytosol | 3.1.4.17, 3.1.4.53 | ECIAI1_RS15900 | -
ADPRDP: ADPribose Diphosphatase | ADPribose + H2O -> AMP + 2 H+ + alpha-D-Ribose 5-phosphate | cytosol | 3.6.1.13 | ECIAI1_RS15910 or WP_000917117.1 | -
AMPN: AMP nucleosidase | AMP + H2O -> Adenine + alpha-D-Ribose 5-phosphate | cytosol | 3.2.2.4 | ECIAI1_RS10430 or WP_001060244.1 | -
ADD: adenine deaminase | Adenine + H2O + H+ -> Hypoxanthine + Ammonium | cytosol | 3.5.4.2 | ECIAI1_RS19165 or WP_001065695.1 | -
HXAND: hypoxanthine dehydrogenase | H2O + Hypoxanthine + NAD+ -> H+ + NADH + Xanthine | cytosol | 1.17.1.4 | ECIAI1_RS01410 or ECIAI1_RS14935 or ECIAI1_RS14940 or ECIAI1_RS14945 | -
PUNP7: Purine-Nucleoside Phosphorylase (Xanthosine) | phosphate + xanthosine <-> alpha-D-Ribose 1-phosphate + Xanthine | cytosol | 2.4.2.-, 2.4.2.1 | ECIAI1_RS22925 or WP_000224877.1 | -
PUNP1: Purine-Nucleoside Phosphorylase (Adenosine) | Adenosine + phosphate <-> Adenine + alpha-D-Ribose 1-phosphate | cytosol | 2.4.2.1 | ECIAI1_RS22925 or WP_000224877.1 | -
AP4AH: Ap4A hydrolase | P(1),P(4)-bis(5-adenosyl) tetraphosphate(4-) + H2O -> 2 ADP + 2 H+ | cytosol | 3.6.1.41 | ECIAI1_RS00255 | -
BPNT: 3, 5-Bisphosphate Nucleotidase | H2O + adenosine 3,5-bismonophosphate(4-) -> AMP + phosphate | cytosol | 3.1.3.7, 3.1.3.97 | ECIAI1_RS22120 or WP_001241868.1 | -
CNNH: 3,5-Cyclic-nucleotide 5-nucleotidohydrolase | 3,5-Cyclic nucleotide + H2O <-> Nucleoside 5-phosphate | cytosol | - | ECIAI1_RS15900 | -
CYTDK1: ATPcytidine 5-Phosphotransferase | ATP + Cytidine -> ADP + CMP + H+ | cytosol | 2.7.1.213, 2.7.1.48 | ECIAI1_RS10820 or WP_001295424.1 or (WP_000808388.1 or ECIAI1_RS14560) | -
CYTDK2: cytidine kinase (GTP) | Cytidine + GTP -> CMP + GDP + H+ | cytosol | 2.7.1.213, 2.7.1.48 | ECIAI1_RS10820 or WP_001295424.1 or (ECIAI1_RS14560 or WP_000808388.1) | -
CYTK1: Cytidylate Kinase (CMP) | ATP + CMP <-> ADP + CDP | cytosol | 2.7.4.14, 2.7.4.25 | ECIAI1_RS04850 or WP_000125016.1 | -
ADK5: adenylate kinase (CTP) | AMP + CTP <-> ADP + CDP | cytosol | - | 585034.5.474_17.peg | -
NDPK3: Nucleoside-Diphosphate Kinase (ATP:CDP) | ATP + CDP <-> ADP + CTP | cytosol | 2.7.4.6 | ECIAI1_RS12965 or WP_000963837.1 | -
DCTPD2: dCTP deaminase | CTP + H2O + H+ -> Ammonium + UTP | cytosol | 3.5.4.13 | ECIAI1_RS10815 or WP_001234767.1 | -
CTPS1: CTP Synthase (NH3) | ATP + Ammonium + UTP -> ADP + CTP + 2 H+ + phosphate | cytosol | 6.3.4.2 | ECIAI1_RS14440 or (WP_000207683.1 or ECIAI1_RS16630) | -
RNTR3: ribonucleoside-triphosphate reductase (CTP) | CTP + Reduced thioredoxin -> dCTP + H2O + Oxidized thioredoxin | cytosol | 1.17.4.2 | ECIAI1_RS22230 | -
ADK8: adenylate kinase (dCTP) | AMP + dCTP <-> ADP + dCDP | cytosol | - | 585034.5.474_17.peg | -
CYTK2: Cytidylate Kinase (dCMP) | ATP + dCMP <-> ADP + dCDP | cytosol | 2.7.4.13, 2.7.4.14, 2.7.4.25 | ECIAI1_RS04850 or WP_000125016.1 | -
NDPK7: Nucleoside-Diphosphate Kinase (ATP:dCDP) | ATP + dCDP <-> ADP + dCTP | cytosol | 2.7.4.6 | ECIAI1_RS12965 or WP_000963837.1 | -
DCTPD: dCTP deaminase | dCTP + H2O + H+ -> dUTP + Ammonium | cytosol | 3.5.4.13 | ECIAI1_RS10815 or WP_001234767.1 | -
ADK11: adenylate kinase (dUTP) | AMP + dUTP <-> ADP + dUDP | cytosol | - | 585034.5.474_17.peg | -
NDPK6: Nucleoside-Diphosphate Kinase (ATP:dUDP) | ATP + dUDP <-> ADP + dUTP | cytosol | 2.7.4.6 | ECIAI1_RS12965 or WP_000963837.1 | -
URIDK3: ATP:dUMP Phosphotransferase | ATP + dUMP <-> ADP + dUDP | cytosol | 3.2.1.18 | WP_001295237.1 or ECIAI1_RS19060 or ECIAI1_RS21490 | -
CYTDK4: UTPcytidine 5-phosphotransferase | Cytidine + UTP -> CMP + H+ + UDP | cytosol | 2.7.1.48 | ECIAI1_RS10820 or WP_001295424.1 or (ECIAI1_RS14560 or WP_000808388.1) | -
NDPK2: Nucleoside-Diphosphate Kinase (ATP:UDP) | ATP + UDP <-> ADP + UTP | cytosol | 2.7.4.6 | 585034.5.2539_16.peg | -
RNTR4: ribonucleoside-triphosphate reductase (UTP) | Reduced thioredoxin + UTP -> dUTP + H2O + Oxidized thioredoxin | cytosol | 1.17.4.2 | ECIAI1_RS22230 | -
UTPATPT: Uridine triphosphate:AMP phosphotransferase | AMP + UTP <-> ADP + UDP | cytosol | 2.7.4.10 | 585034.5.474_17.peg | -
RNDR3: Ribonucleoside-Diphosphate Reductase (CDP) | CDP + Reduced thioredoxin -> dCDP + H2O + Oxidized thioredoxin | cytosol | 1.17.4.1 | ECIAI1_RS11665 or (ECIAI1_RS13875 and ECIAI1_RS13880 and ECIAI1_RS13870) or ECIAI1_RS11660 | -
DGK1: Deoxyguanylate Kinase (dGMP:ATP) | ATP + dGMP <-> ADP + dGDP | cytosol | 2.7.4.12, 2.7.4.13, 2.7.4.8 | (WP_001295237.1 or ECIAI1_RS19060 or ECIAI1_RS21490) or (ECIAI1_RS19060 or ECIAI1_RS21490 or WP_001295237.1) | -
ADK9: adenylate kinase (dGTP) | AMP + dGTP <-> ADP + dGDP | cytosol | - | 585034.5.474_17.peg | -
NDPK5: Nucleoside-Diphosphate Kinase (ATP:dGDP) | ATP + dGDP <-> ADP + dGTP | cytosol | 2.7.4.6 | ECIAI1_RS12965 or WP_000963837.1 | -
NTPTP1: Nucleoside triphosphate tripolyhydrolase | dGTP + H2O -> Deoxyguanosine + triphosphate(5-) | cytosol | 3.1.5.1 | WP_000057067.1 | -
ADK2: adenylate kinase (Inorganic triphosphate) | AMP + triphosphate(5-) <-> ADP + Diphosphate | cytosol | 2.7.4.3 | WP_001345715.1 or ECIAI1_RS02380 | -
DURIK1: Deoxyuridine Kinase (ATP:Deoxyuridine) | ATP + Deoxyuridine -> ADP + dUMP + H+ | cytosol | 2.7.1.145, 2.7.1.21 | (WP_000068079.1 or ECIAI1_RS06420) or WP_001173673.1 | -
TMDS: Thymidylate Synthase | dUMP + 5,10-Methylenetetrahydrofolate -> 7,8-Dihydrofolate + dTMP | cytosol | 2.1.1.45 | 585034.5.2882_20.peg | -
DTMPK: DTMP Kinase | ATP + dTMP -> ADP + dTDP | cytosol | 2.7.4.12, 2.7.4.13, 2.7.4.9 | WP_001257000.1 or ECIAI1_RS05795 | -
ADK10: adenylate kinase (dTTP) | AMP + dTTP <-> ADP + dTDP | cytosol | - | 585034.5.474_17.peg | -
NDPK4: Nucleoside-Diphosphate Kinase (ATP:dTDP) | ATP + dTDP <-> ADP + dTTP | cytosol | 2.7.4.6 | ECIAI1_RS12965 or WP_000963837.1 | -
DURIPP: Deoxyuridine Phosphorylase | Deoxyuridine + phosphate <-> 2-Deoxy-D-ribose 1-phosphate + uracil | cytosol | 2.4.2.1, 2.4.2.2, 2.4.2.3, 2.4.2.4 | ECIAI1_RS22925 or WP_000224877.1 | -
GTPDPDP: guanosine-5-triphosphate,3-diphosphate diphosphatase | Guanosine 3-diphosphate 5-triphosphate + H2O -> H+ + phosphate + Guanosine 3,5-bis(diphosphate) | cytosol | 3.6.1.40 | ECIAI1_RS19760 or WP_001299253.1 | -
PPGPPDP: guanosine-3,5-bis(diphosphate) 3-diphosphatase | H2O + Guanosine 3,5-bis(diphosphate) -> GDP + Diphosphate | cytosol | 3.1.7.2 | ECIAI1_RS14460 or ECIAI1_RS19070 | -
INSH: Inosine hydrolase | H2O + Inosine -> Hypoxanthine + D-ribose | cytosol | 3.2.2.8 | ECIAI1_RS11310 or ECIAI1_RS00145 | -
NDPK1: Nucleoside-Diphosphate Kinase (ATP:GDP) | ATP + GDP <-> ADP + GTP | cytosol | 2.7.4.6 | ECIAI1_RS12965 or WP_000963837.1 | -
NDPK10: Nucleoside-Diphosphate Kinase (ATP:DIDP) | ATP + dIDP <-> ADP + dITP(4-) | cytosol | 2.7.4.6 | WP_000963837.1 | -
NPPH: ATP:nucleoside-phosphate phosphotransferase | ATP + Nucleoside phosphate <-> ADP + Nucleoside diphosphate | cytosol | - | ECIAI1_RS21490 or ECIAI1_RS19060 or WP_001295237.1 | -
NTD6: 5-Nucleotidase (dAMP) | dAMP(2-) + H2O -> 2-deoxyadenosine + phosphate | cytosol | 3.1.3.5, 3.1.3.89 | ECIAI1_RS02410 | -
DADA: Deoxyadenosine Deaminase | 2-deoxyadenosine + H2O + H+ -> Deoxyinosine + Ammonium | cytosol | 3.5.4.4 | ECIAI1_RS08490 or WP_000567490.1 | -
NTD7: 5-Nucleotidase (AMP) | AMP + H2O -> Adenosine + phosphate | cytosol | 3.1.3.5 | ECIAI1_RS02410 | -
ADNK1: Adenosine Kinase | Adenosine + ATP -> ADP + AMP + H+ | cytosol | 2.7.1.20, 2.7.1.74 | ECIAI1_RS00520 or WP_001269527.1 | -
NTD8: 5-Nucleotidase (dGMP) | dGMP + H2O -> Deoxyguanosine + phosphate | cytosol | 3.1.3.5, 3.1.3.89 | ECIAI1_RS02410 | -
PDE4: 3, 5-Cyclic-Nucleotide Phosphodiesterase | 3,5-cyclic GMP(1-) + H2O -> GMP + H+ | cytosol | 3.1.4.17, 3.1.4.35 | ECIAI1_RS15900 | -
GK1: Guanylate Kinase (GMP:ATP) | ATP + GMP <-> ADP + GDP | cytosol | 2.7.4.8 | (ECIAI1_RS19060 or ECIAI1_RS21490 or WP_001295237.1) or (ECIAI1_RS21490 or ECIAI1_RS19060 or WP_001295237.1) | -
GK2: guanylate kinase (GMPdATP) | dATP + GMP <-> dADP + GDP | cytosol | 2.7.4.8 | WP_001295237.1 or ECIAI1_RS19060 or ECIAI1_RS21490 | -
ADK7: adenylate kinase (dATP) | AMP + dATP <-> ADP + dADP | cytosol | - | 585034.5.474_17.peg | -
NDPK8: Nucleoside-Diphosphate Kinase (ATP:dADP) | ATP + dADP <-> ADP + dATP | cytosol | 2.7.4.6 | ECIAI1_RS12965 or WP_000963837.1 | -
r0345: ATP:AMP Phosphotransferase Ec:2.7.4.11 | ATP + dAMP(2-) <-> ADP + dADP | cytosol | 2.7.4.11 | WP_001345715.1 or ECIAI1_RS02380 | -
GMPR: GMP Reductase | GMP + 2 H+ + NADPH -> IMP + NADP+ + Ammonium | cytosol | 1.7.1.7 | 585034.5.105.peg | -
ADSS: Adenylosuccinate Synthase | L-aspartate + GTP + IMP -> N6-(1,2-Dicarboxyethyl)-AMP + GDP + 2 H+ + phosphate | cytosol | 6.3.4.4 | 585034.5.4278.peg | -
IMPD: IMP Dehydrogenase | H2O + IMP + NAD+ -> H+ + NADH + Xanthosine 5-phosphate | cytosol | 1.1.1.205 | 585034.5.2527_19.peg | -
GMPS2: GMP Synthase | ATP + L-glutamine + H2O + Xanthosine 5-phosphate -> AMP + L-glutamate + GMP + 2 H+ + Diphosphate | cytosol | 6.3.5.2 | 585034.5.2528_17.peg | -
NTD9: 5-Nucleotidase (GMP) | GMP + H2O -> Guanosine + phosphate | cytosol | 3.1.3.5 | ECIAI1_RS02410 | -
GNNUC: Guanosine ribohydrolase | Guanosine + H2O -> Guanine + D-ribose | cytosol | 3.2.2.1 | ECIAI1_RS00145 or ECIAI1_RS11310 | -
GSNK: guanosine kinase | ATP + Guanosine -> ADP + GMP + H+ | cytosol | 2.7.1.73 | ECIAI1_RS02395 | -
r1384: Guanosine Aminohydrolase | Guanosine + H2O + H+ <-> Ammonium + xanthosine | cytosol | 3.5.4.15 | ECIAI1_RS10595 | -
XTSNH: Xanthosine hydrolase | H2O + xanthosine -> D-ribose + Xanthine | cytosol | 3.2.2.8 | ECIAI1_RS11310 or ECIAI1_RS00145 | -
NTD10: 5-Nucleotidase (XMP) | H2O + Xanthosine 5-phosphate -> phosphate + xanthosine | cytosol | 3.1.3.5 | ECIAI1_RS02410 | -
RNDR1: Ribonucleoside-Diphosphate Reductase (ADP) | ADP + Reduced thioredoxin -> dADP + H2O + Oxidized thioredoxin | cytosol | 1.17.4.1 | ECIAI1_RS11665 or (ECIAI1_RS13875 and ECIAI1_RS13880 and ECIAI1_RS13870) or ECIAI1_RS11660 | -
RNDR2: Ribonucleoside-Diphosphate Reductase (GDP) | GDP + Reduced thioredoxin -> dGDP + H2O + Oxidized thioredoxin | cytosol | 1.17.4.1 | ECIAI1_RS11665 or (ECIAI1_RS13880 and ECIAI1_RS13870 and ECIAI1_RS13875) or ECIAI1_RS11660 | -
RNDR4: Ribonucleoside-Diphosphate Reductase (UDP) | Reduced thioredoxin + UDP -> dUDP + H2O + Oxidized thioredoxin | cytosol | 1.17.4.1 | ECIAI1_RS11665 or (ECIAI1_RS13875 and ECIAI1_RS13870 and ECIAI1_RS13880) or ECIAI1_RS11660 | -
RNTR1: ribonucleoside-triphosphate reductase (ATP) | ATP + Reduced thioredoxin -> dATP + H2O + Oxidized thioredoxin | cytosol | 1.17.4.2 | ECIAI1_RS22230 | -
RNTR2: ribonucleoside-triphosphate reductase (GTP) | GTP + Reduced thioredoxin -> dGTP + H2O + Oxidized thioredoxin | cytosol | 1.17.4.2 | ECIAI1_RS22230 | -
SADT: Sulfate Adenylyltransferase | ATP + H+ + sulfate -> 5-adenylyl sulfate(2-) + Diphosphate | cytosol | 2.7.7.4 | 585034.5.2799_9.peg or 585034.5.2800_10.peg | -
ADSK: Adenylyl-Sulfate Kinase | 5-adenylyl sulfate(2-) + ATP -> ADP + H+ + Phosphoadenosine phosphosulfate | cytosol | 2.7.1.25 | 585034.5.2798.peg | -
BPNT2: 3, 5-Bisphosphate Nucleotidase (Paps) | H2O + Phosphoadenosine phosphosulfate -> 5-adenylyl sulfate(2-) + phosphate | cytosol | 3.1.3.7 | WP_001241868.1 | -
TMDK1: Thymidine Kinase (ATP:Thymidine) | ATP + Thymidine -> ADP + dTMP + H+ | cytosol | 2.7.1.145, 2.7.1.21 | (WP_000068079.1 or ECIAI1_RS06420) or WP_001173673.1 | -
UMPK: UMP Kinase | ATP + UMP <-> ADP + UDP | cytosol | 2.7.4.14, 2.7.4.22, 2.7.4.4 | (ECIAI1_RS02380 or WP_001345715.1) or (WP_001295237.1 or ECIAI1_RS19060 or ECIAI1_RS21490) | -
CYTDK3: ITPcytidine 5-phosphotransferase | Cytidine + ITP(3-) -> CMP + H+ + IDP(3-) | cytosol | 2.7.4.14 | (WP_000125016.1 or ECIAI1_RS04850) or (ECIAI1_RS14560 or WP_000808388.1) | -
NDPK9: Nucleoside-Diphosphate Kinase (ATP:IDP) | ATP + IDP(3-) <-> ADP + ITP(3-) | cytosol | 2.7.4.6 | ECIAI1_RS12965 or WP_000963837.1 | -